Lipids in an organism or community that the file does not name
Subsystem of B_longum_subsp_infantis (behzadk/ParaGEM), a genome-scale metabolic model of an organism or community that the file does not name. It holds 11 reactions.
The model file names no subsystems; reactions are grouped by the subsystem or pathway that their identifiers have in BiGG, VMH, KEGG or MetaCyc, so a group may be only a fragment of its pathway.

reaction | equation | compartment | EC | gene rule | PMID
FACOAL140_ISO: Fatty acid  CoA ligase  Iso C140 | ATP + CoA + Fatty acid (Iso-C14:0) -> AMP + Diphosphate + Iso C140 CoA | cytosol | - | - | -
AGPATr_BS: 1 acylglycerol 3 phosphate O acyltransferase | 0.1 Palmitoyl-CoA (n-C16:0CoA) + 0.03 Tetradecanoyl-CoA (n-C14:0CoA) + 0.01 1 Acyl sn glycerol 3 phsophate + 0.07 Iso C170 CoA + 0.17 Anteiso C170 CoA + 0.01 Iso C140 CoA + 0.2 Iso C150 CoA + 0.34 Anteiso C150 CoA + 0.05 Iso C160 CoA + 0.03 Stearyl CoA n C180CoA <-> CoA + 0.01 1 2 diacyl sn glycerol 3 phosphate | cytosol | - | - | -
PAP_BS: Phosphatidic acid phosphatase | H2O + 0.01 1 2 diacyl sn glycerol 3 phosphate -> Phosphate + 0.01 1 2 diacylglycerol | cytosol | - | - | -
UGT_BS: UDP glucosyltransferase  diglucosyl | 2 UDPglucose + 0.01 1 2 diacylglycerol -> 2 H+ + 2 UDP + 0.01 Diglucosyl 1 2 diacylglycerol | cytosol | - | - | -
G3POA_BS: Glycerol 3 phosphate O acyltransferase | Glycerol 3-phosphate + 0.1 Palmitoyl-CoA (n-C16:0CoA) + 0.03 Tetradecanoyl-CoA (n-C14:0CoA) + 0.07 Iso C170 CoA + 0.17 Anteiso C170 CoA + 0.01 Iso C140 CoA + 0.2 Iso C150 CoA + 0.34 Anteiso C150 CoA + 0.05 Iso C160 CoA + 0.03 Stearyl CoA n C180CoA -> CoA + 0.01 1 Acyl sn glycerol 3 phsophate | cytosol | - | - | -
FACOAL150_anteiso: Fatty acid  CoA ligase  anteiso C150 | ATP + CoA + Fatty acid (Anteiso-C15:0) -> AMP + Diphosphate + Anteiso C150 CoA | cytosol | - | - | -
FACOAL150_ISO: Fatty acid  CoA ligase  Iso C150 | ATP + CoA + Fatty acid (Iso-C15:0) -> AMP + Diphosphate + Iso C150 CoA | cytosol | - | - | -
FACOAL160_ISO: Fatty acid  CoA ligase  Iso C160 | ATP + CoA + Fatty acid (iso-C16:0) -> AMP + Diphosphate + Iso C160 CoA | cytosol | - | - | -
FACOAL170_anteiso: Fatty acid  CoA ligase  anteiso C170 | ATP + CoA + Fatty acid (Anteiso-C17:0) -> AMP + Diphosphate + Anteiso C170 CoA | cytosol | - | - | -
FACOAL170_ISO: Fatty acid  CoA ligase  Iso C170 | ATP + CoA + Fatty acid (Iso-C17:0) -> AMP + Diphosphate + Iso C170 CoA | cytosol | - | - | -
KAS2: B-ketoacyl synthetase (n-C14:0) | Acetyl-CoA + 17 H+ + 6 Malonyl-CoA + 12 NADPH -> 6 CO2 + 7 CoA + 5 H2O + 12 NADP+ + Tetradecanoate (n-C14:0) | cytosol | 2.3.1.41 | - | -